pentose phosphate pathway (non-oxidative branch) in Ruminococcus champanellensis 18P13 = JCM 17042
Subsystem of Generated by homology with MetaCyc database (JunGeng/Microbiota-D3), a genome-scale metabolic model of Ruminococcus champanellensis 18P13 = JCM 17042. It holds 4 reactions and 3 genes.

1. transketolase;D-fructose 6-phosphate:D-glyceraldehyde-3-phosphate glycolaldehydetransferase, EC 2.2.1.1
   D-erythrose 4-phosphate + D-xylulose 5-phosphate <-> beta-D-fructofuranose 6-phosphate + D-glyceraldehyde 3-phosphate  (system)
   Genes: RUM_RS04330
   Rhea 27629; KEGG R01830, R01067

2. transketolase;sedoheptulose-7-phosphate:D-glyceraldehyde-3-phosphate glycoaldehyde transferase, EC 2.2.1.1
   Sedoheptulose7-phosphate + D-glyceraldehyde 3-phosphate <-> ribose-5-phosphate + D-xylulose 5-phosphate  (system)
   Genes: RUM_RS04330
   Rhea 10511; KEGG R01641

3. ribose-5-phosphate isomerase;ribose-5-phosphate isomerase A;ribose 5-phosphate isomerase, EC 5.3.1.6
   ribose-5-phosphate <-> D-ribulose 5-phosphate  (system)
   Genes: rpiB
   Rhea 14660; KEGG R01056

4. ribulose-phosphate 3-epimerase;ribulose phosphate 3-epimerase;pentose-5-phosphate 3-epimerase, EC 5.1.3.1
   D-ribulose 5-phosphate <-> D-xylulose 5-phosphate  (system)
   Genes: rpe
   Rhea 13680; KEGG R01529